One subsystem of AGORA2 Salmonella enterica subsp enterica serovar Newport str CVM 35185, a genome-scale metabolic model of Salmonella enterica subsp enterica serovar Newport str CVM 35185, version 2.01: 6 reactions and 15 genes.

- D-Glucose 1-phosphate + GTP + proton => GDP-glucose + Diphosphate in the cytosol. GTP:alpha-D-glucose-1-phosphate guanylyltransferase, encoded by SEEN185_RS32885 or WP_000011581.1.
- CDP-3,6-dideoxy-D-glucose <=> CDP-3,6-dideoxy-D-mannose in the cytosol. CDP-3,6-dideoxy-D-glucose 2-epimerase, encoded by WP_000866685.1 or SEEN185_RS35770.
- ADP + D-Glucose 1-phosphate + proton <=> ADP alpha-D-glucoside(2-) + hydrogenphosphate in the cytosol. ADP:glucose-1-phosphate adenylyltransferase, encoded by WP_001092256.1.
- dTTP + D-Glucose 1-phosphate + proton => dTDP-glucose(2-) + Diphosphate in the cytosol. Glucose-1-Phosphate Thymidylyltransferase (EC 2.7.7.24), encoded by SEEN185_RS27745 or WP_000676077.1 or WP_000857530.1 or SEEN185_RS35785. MetaNetX MNXR69063.
- dTDP-glucose(2-) => dTDP-4-dehydro-6-deoxy-alpha-D-glucose(2-) + Water in the cytosol. DTDPglucose 4, 6-Dehydratase (EC 4.2.1.46), encoded by WP_000822143.1 or SEEN185_RS27735 or WP_000697840.1 or SEEN185_RS35780. MetaNetX MNXR5009.
- ATP + alpha-D-Ribose 5-phosphate <=> ADP + proton + D-Ribose 1,5-bisphosphate in the cytosol. ATP:D-ribose-5-phosphate 1-phosphotransferase, encoded by SEEN185_RS42255 or WP_000068095.1.

Subsystem: Nucleotide sugar metabolism